Aminobenzoate degradation in Gemella bergeri ATCC 700627
Subsystem of 1321820.5 (emmamglass/ProbioticsAndWomensHealth), a genome-scale metabolic model of Gemella bergeri ATCC 700627. It holds 3 reactions and 6 genes.
The model file names no subsystems; reactions are grouped by the subsystem or pathway that their identifiers have in BiGG, VMH, KEGG or MetaCyc, so a group may be only a fragment of its pathway.
Gene identifiers with a prefix, such as geq:CG018_01815, appear to be sequence matches in KEGG and can belong to other species.

reaction | equation | compartment | EC | gene rule | PMID
rxn03869_c: Acylamide aminohydrolase | Benzamide + H2O → Benzoate + NH3 | cytosol | 3.5.1.4 | geq:CG018_01815 or gmo:NCTC11323_00329 or vei:Veis_0353 or lagg:B0E33_10030 | -
rxn03969_c: vanillin:NAD oxidoreductase | Vanillin + H2O + NAD ⇌ Vanillate + NADH + 2 H+ | cytosol | 1.2.1.67 | pstg:E8M01_18255 | -
rxn27618_c: 4-Nitrophenylphosphatase | 4-Nitrophenyl phosphate + H2O ⇌ PNP + Phosphate | cytosol | 3.1.3.1, 3.1.3.2, 3.1.3.41 | got:AXE85_03695 | -